One subsystem of KBase model GCF_000007485.1, a genome-scale metabolic model of Tropheryma whipplei str. Twist: 15 reactions and 6 genes.
The model file names no subsystems; reactions are grouped by the subsystem or pathway that their identifiers have in BiGG, VMH, KEGG or MetaCyc, so a group may be only a fragment of its pathway.

reaction | equation | compartment | EC | gene rule | PMID
L-Tyrosine:2-oxoglutarate aminotransferase | 2-Oxoglutarate + L-Tyrosine <=> L-Glutamate + p-hydroxyphenylpyruvate | cytosol | 2.6.1.1, 2.6.1.5, 2.6.1.57 | TWT_RS04025 | -
Chorismate hydroxymutase | Chorismate <=> Isochorismate | cytosol | 5.4.4.2, 5.4.99.6 | TWT_RS00280 or TWT_RS00280 | -
2-succinyl-5-enolpyruvyl-6-hydroxy-3-cyclohexene-1-carboxylate synthase | 2-Oxoglutarate + H+ + Isochorismate => CO2 + 2-Succinyl-5-enolpyruvyl-6-hydroxy-3-cyclohexene-1-carboxylate | cytosol | 2.2.1.9 | TWT_RS00380 | -
2-succinyl-6-hydroxy-2,4-cyclohexadiene-1-carboxylate synthase | 2-Succinyl-5-enolpyruvyl-6-hydroxy-3-cyclohexene-1-carboxylate => Pyruvate + SHCHC | cytosol | 4.2.99.20 | - | -
(1R,6R)-6-hydroxy-2-succinylcyclohexa-2,4-diene-1-carboxylate hydrolyase (2-succinylbenzoate-forming) | SHCHC => H2O + Succinylbenzoate | cytosol | 4.2.1.113 | TWT_RS04135 | -
O-Succinylbenzoate:CoA ligase (AMP-forming) | ATP + CoA + Succinylbenzoate => PPi + AMP + H+ + Succinylbenzoyl-CoA | cytosol | 6.2.1.26 | TWT_RS00645 | -
O-Succinylbenzoyl-CoA 1,4-dihydroxy-2-naphthoate-lyase | Succinylbenzoyl-CoA => CoA + 1-4-Dihydroxy-2-naphthoate | cytosol | 4.1.3.36 | TWT_RS00640 | -
4-(2-carboxyphenyl)-4-oxobutanoyl-CoA dehydratase (cyclizing) | H+ + Succinylbenzoyl-CoA => H2O + 1,4-Dihydroxy-2-naphthoyl-CoA | cytosol | 4.1.3.36 | TWT_RS00640 | -
chorismate pyruvate-lyase (4-hydroxybenzoate-forming) | Chorismate => Pyruvate + 4-Hydroxybenzoate | cytosol | 4.1.3.40 | - | -
all-trans-octaprenyl-diphosphate:4-hydroxybenzoate 3-octaprenyltransferase | 4-Hydroxybenzoate + Farnesylfarnesylgeraniol => PPi + H+ + 3-Octaprenyl-4-hydroxybenzoate | cytosol | 2.5.1.-, 2.5.1.39 | - | -
3-octaprenyl-4-hydroxybenzoate carboxy-lyase | H+ + 3-Octaprenyl-4-hydroxybenzoate => CO2 + 2-Octaprenylphenol | cytosol | 4.1.1.- | - | -
S-adenosyl-L-methionine:3-(all-trans-octaprenyl)benzene-1,2-diol 2-O-methyltransferase | S-Adenosyl-L-methionine + 2-Octaprenyl-6-hydroxyphenol => S-Adenosyl-homocysteine + H+ + 2-Octaprenyl-6-methoxyphenol | cytosol | 2.1.1.222 | - | -
rxn03397_c0 | S-Adenosyl-L-methionine + 2-Octaprenyl-6-methoxy-1,4-benzoquinone => S-Adenosyl-homocysteine + H+ + 2-Octaprenyl-3-methyl-6-methoxy-1,4-benzoquinone | cytosol | 2.1.1.201 | - | -
2-Octaprenyl-3-methyl-6-methoxy-1,4-benzoquinone ,NADPH2:oxygen oxidoreductase | NADPH + O2 + H+ + 2-Octaprenyl-3-methyl-6-methoxy-1,4-benzoquinone => H2O + NADP + 2-Octaprenyl-3-methyl-5-hydroxy-6-methoxy-1,4-benzoquinone | cytosol | 1.14.13.- | - | -
3-demethylubiquinone-9 3-o-methyltransferase | S-Adenosyl-L-methionine + 2-Octaprenyl-3-methyl-5-hydroxy-6-methoxy-1,4-benzoquinone => S-Adenosyl-homocysteine + H+ + Ubiquinone-8 | cytosol | 2.1.1.64 | - | -

Subsystem: Ubiquinone and other terpenoid-quinone biosynthesis